# Cardiolipin Biosynthesis CL(16:0/18:1(11Z)/18:3(9Z,12Z,15Z)/20:0) (SMP0081091, PW082107)

Organism: Arabidopsis thaliana
Category: Metabolite Pathway / Metabolic

## Description
Cardiolipin (CL) is an important component of the inner mitochondrial membrane, and it is essential for the optimal function of numerous enzymes that are involved in mitochondrial energy metabolism (Wikipedia). Cardiolipin biosynthesis occurs mainly in the mitochondria. All membrane-localized enzymes are coloured dark green in the image. First, dihydroxyacetone phosphate (or glycerone phosphate) from glycolysis is used by the chloroplastic enzyme glycerol-3-phosphate dehydrogenase [NAD(+)] to synthesize sn-glycerol 3-phosphate. Second, the mitochondrial enzyme glycerol-3-phosphate acyltransferase esterifies an acyl-group to the sn-1 position of sn-glycerol 3-phosphate to form 1-acyl-sn-glycerol 3-phosphate (lysophosphatidic acid or LPA). Third, the enzyme 1-acyl-sn-glycerol-3-phosphate acyltransferase converts LPA into phosphatidic acid (PA or 1,2-diacyl-sn-glycerol 3-phosphate) by esterifying an acyl-group to the sn-2 position of the glycerol backbone. PA is then transferred to the inner mitochondrial membrane to continue cardiolipin synthesis. Fourth, magnesium-dependent phosphatidate cytidylyltransferase catalyzes the conversion of PA into CDP-diacylglycerol. Fifth, CDP-diacylglycerol--glycerol-3-phosphate 3-phosphatidyltransferase synthesizes phosphatidylglycerophosphate (PGP). Sixth, phosphatidylglycerophosphatase and protein-tyrosine phosphatase dephosphorylates PGP to form phosphatidylglycerol (PG). Last, cardiolipin synthase catalyzes the synthesis of cardiolipin by transferring a phosphatidyl group from a second CDP-diacylglycerol to PG. It requires a divalent metal cation cofactor.

## Steps
1. NADH + Dihydroxyacetone phosphate + Hydrogen Ion => NAD + Glycerol 3-phosphate; catalysed by Glycerol-3-phosphate dehydrogenase [NAD(+)], chloroplastic (DHAPRD)
2. Palmityl-CoA + Glycerol 3-phosphate => Coenzyme A + LPA(16:0/0:0); catalysed by glycerol-3-phosphate acyltransferase 1 (GPAT1)
3. LPA(16:0/0:0) + cis-Vaccenoyl-CoA => Coenzyme A + PA(16:0/18:1(11Z)); catalysed by 1-acyl-sn-glycerol-3-phosphate acyltransferase 3 (LPAT3)
4. Transport: PA(16:0/18:1(11Z)) [Mitochondrial Outer Membrane] => PA(16:0/18:1(11Z)) [Mitochondrial Inner Membrane]
5. Cytidine triphosphate + PA(16:0/18:1(11Z)) => CDP-DG(16:0/18:1(11Z)) + Pyrophosphate; catalysed by Phosphatidate cytidylyltransferase 1 (CDS1); EC 2.7.7.41
6. CDP-DG(16:0/18:1(11Z)) + Glycerol 3-phosphate => Cytidine monophosphate + PGP(16:0/18:1(11Z)); catalysed by CDP-diacylglycerol--glycerol-3-phosphate 3-phosphatidyltransferase 1, chloroplastic (PGP1); EC 2.7.8.5
7. Water + PGP(16:0/18:1(11Z)) => PG(16:0/18:1(11Z)) + Phosphate; catalysed by Putative dual specificity protein phosphatase DSP8 (AT2G35680)
8. CDP-DG(18:3(9Z,12Z,15Z)/20:0) + PG(16:0/18:1(11Z)) => Cytidine monophosphate + CL(16:0/18:1(11Z)/18:3(9Z,12Z,15Z)/20:0); catalysed by Cardiolipin synthase (CMP-forming), mitochondrial (CLS)

## Linked pathways
Glycolysis via Dihydroxyacetone phosphate

## Proteins
Cardiolipin synthase (CMP-forming), mitochondrial (CLS, Q93YW7); Phosphatidate cytidylyltransferase 1 (CDS1, O04928); 1-acyl-sn-glycerol-3-phosphate acyltransferase 3 (LPAT3, Q9SYC8); Putative dual specificity protein phosphatase DSP8 (AT2G35680, Q9ZQP1); glycerol-3-phosphate acyltransferase 1 (GPAT1, Q9SHJ5); CDP-diacylglycerol--glycerol-3-phosphate 3-phosphatidyltransferase 1, chloroplastic (PGP1, O80952); Glycerol-3-phosphate dehydrogenase [NAD(+)] 1, chloroplastic (DHAPRD, Q9SCX9)

## Metabolites
CDP-DG(16:0/18:1(11Z)); CDP-DG(18:3(9Z,12Z,15Z)/20:0); CL(16:0/18:1(11Z)/18:3(9Z,12Z,15Z)/20:0); Coenzyme A; Cytidine monophosphate; Cytidine triphosphate; Dihydroxyacetone phosphate; Glycerol 3-phosphate; Hydrogen Ion; LPA(16:0/0:0); NAD; NADH; PA(16:0/18:1(11Z)); PG(16:0/18:1(11Z)); PGP(16:0/18:1(11Z)); Palmityl-CoA; Phosphate; Pyrophosphate; Water; cis-Vaccenoyl-CoA

## References
PMID 22409430, PMID 22303259, PMID 9628582, PMID 27862469, PMID 14593172, PMID 12897259, PMID 11130712, PMID 14993207, PMID 9085581, PMID 12068104, PMID 10617197